Glycerophospholipid metabolism in Treponema pallidum subsp. pertenue
Subsystem of 168.12 (emmamglass/PATHGENN), a genome-scale metabolic model of Treponema pallidum subsp. pertenue. It holds 11 reactions and 7 genes.
The model file names no subsystems; reactions are grouped by the subsystem or pathway that their identifiers have in BiGG, VMH, KEGG or MetaCyc, so a group may be only a fragment of its pathway.
Identifiers like laj:A0128_11655 are KEGG genes, often of other species, which seem to stand in for this genome's matching genes.

reaction | equation | compartment | EC | gene rule | PMID
rxn06090_c: Phsophatidyl-L-serine carboxy-lyase | ps_BS + H+ <=> Phosphatidylethanolamine + CO2 | cytosol | 4.1.1.65 | laj:A0128_11655 | -
rxn06043_c: CTP:phosphatidate cytidyltransferase | 1,2-diacyl-sn-glycerol 3-phosphate + CTP <=> PPi + CDP-diacylglycerol | cytosol | 2.7.7.41 | tpa:TP_0602 | -
rxn06045_c: CDPdiacylglycerol:sn-glycerol-3-phosphate 3-phosphatidyltransferase | Glycerol-3-phosphate + CDP-diacylglycerol <=> Phosphatidylglycerophosphate + CMP + H+ | cytosol | 2.7.8.5 | tpa:TP_0256 or tpa:TP_0730 | -
rxn02450_c: L-2-Lysophosphatidylethanolamine aldehydohydrolase | L-1-Lysophosphatidylethanolamine + H2O <=> Carboxylic acid + H+ + Glycerophosphoethanolamine | cytosol | 3.1.1.5 | aym:YM304_37040 | -
rxn06375_c: 1-Acyl-sn-glycero-3-phosphoethanolamine aldehydohydrolase | L-2-Lysophosphatidylethanolamine + H2O <=> Carboxylic acid + H+ + Glycerophosphoethanolamine | cytosol | 3.1.1.5 | aym:YM304_37040 | -
rxn15666_c: 2-Lysophosphatidylcholine Acylhydrolase | 2-Lysolecithin + H2O <=> Carboxylic acid + H+ + Glycerophosphocholine | cytosol | 3.1.1.5 | aym:YM304_37040 | -
rxn33398_c: Sn-Glycero-3-Phosphocholine Glycerophosphohydrolase | Glycerophosphocholine + H2O => Choline + H+ + Glycerol-3-phosphate | cytosol | 3.1.4.2, 3.1.4.46 | tpa:TP_0257 | -
rxn37873_c: 1.1.1.8-RXN | NAD + Glycerol-3-phosphate <=> NADH + H+ + Glycerone-phosphate | cytosol | 1.1.1.8, 1.1.1.94 | tpa:TP_1009 | -
rxn31786_c: Glycerol-3-Phosphate Dehydrogenase (Nad(P)+)-(Nadp) | NADP + Glycerol-3-phosphate <=> NADPH + H+ + Glycerone-phosphate | cytosol | 1.1.1.94 | tpa:TP_1009 | -
rxn15365_c: 2-Acyl-sn-glycero-3-phosphocholine acylhydrolase | 3-Lysolecithin + H2O <=> Fatty acid + H+ + Glycerophosphocholine | cytosol | 3.1.1.5 | aym:YM304_37040 | -
rxn29959_c: Glycerophosphodiester phosphodiesterase (Glycerophosphoethanolamine) | Glycerophosphoethanolamine + H2O => Aminoethanol + H+ + Glycerol-3-phosphate | cytosol | 3.1.4.2, 3.1.4.46 | tpa:TP_0257 | -

Genes: tpa:TP_0256, tpa:TP_0730, laj:A0128_11655, tpa:TP_1009, tpa:TP_0602, tpa:TP_0257, aym:YM304_37040